# O-Antigen nucleotide sugar biosynthesis - Bacillus velezensis SQR9
KEGG pathway bamy00541
Organism: Bacillus velezensis SQR9 (Prokaryotes > Bacteria > Bacilli > Bacillus)
Projected from a reference pathway through KEGG orthologs, so not all of it need apply to this organism.
Class: Metabolism > Glycan biosynthesis and metabolism

dTDP-L-Rha biosynthesis, Glc-1P => dTDP-L-Rha (module M00793, complete in this genome)
1) D-Glucose 1-phosphate => dTDP-glucose. dTTP + D-Glucose 1-phosphate <=> Diphosphate + dTDP-glucose (R02328, EC 2.7.7.24). Catalysed by glucose-1-phosphate thymidylyltransferase: spsI (V529_37810).
2) dTDP-glucose => dTDP-4-oxo-6-deoxy-D-glucose. dTDP-glucose <=> dTDP-4-oxo-6-deoxy-D-glucose + H2O (R06513, EC 4.2.1.46). Catalysed by dTDP-glucose 4,6-dehydratase: spsJ (V529_37800).
3) dTDP-4-oxo-6-deoxy-D-glucose <=> dTDP-4-dehydro-beta-L-rhamnose (R06514, EC 5.1.3.13). Catalysed by dTDP-4-dehydrorhamnose 3,5-epimerase: spsL (V529_37780).
4) dTDP-4-dehydro-beta-L-rhamnose => dTDP-L-rhamnose. dTDP-L-rhamnose + NADP+ <=> dTDP-4-dehydro-beta-L-rhamnose + NADPH + H+ (R02777, EC 1.1.1.133). Catalysed by dTDP-4-dehydrorhamnose reductase: spsK (V529_37790).

CDP-Abe biosynthesis, Glc-1P => CDP-Abe (module M01030, partly present)
1) D-Glucose 1-phosphate <=> CDP-glucose. CTP + D-Glucose 1-phosphate <=> Diphosphate + CDP-glucose (R00956, EC 2.7.7.33). Catalysed by glucose-1-phosphate cytidylyltransferase: yfnH (V529_06880).
2) CDP-glucose => CDP-4-dehydro-6-deoxy-D-glucose. CDP-glucose <=> CDP-4-dehydro-6-deoxy-D-glucose + H2O (R02426, EC 4.2.1.45). Catalysed by CDP-glucose 4,6-dehydratase: yfnG (V529_06890).
3) CDP-4-dehydro-6-deoxy-D-glucose => CDP-4-dehydro-3,6-dideoxy-D-glucose. Reaction R03391 or R03392. No gene is listed for this step.
4) CDP-4-dehydro-3,6-dideoxy-D-glucose => CDP-abequose. Reaction R08711. No gene is listed for this step.

Further reactions
* UDP-glucose => UDP-glucuronate. UDP-glucose + H2O + 2 NAD+ <=> UDP-glucuronate + 2 NADH + 2 H+ (R00286, EC 1.1.1.22). Catalysed by UDPglucose 6-dehydrogenase: tuaD (V529_35410), ywqF (V529_36090).
* UDP-N-acetyl-alpha-D-glucosamine => UDP-N-acetyl-2-amino-2-deoxy-D-glucuronate. UDP-N-acetyl-alpha-D-glucosamine + 2 NAD+ + H2O <=> UDP-N-acetyl-2-amino-2-deoxy-D-glucuronate + 2 NADH + 2 H+ (R00421, EC 1.1.1.136). Catalysed by UDP-N-acetyl-D-glucosamine dehydrogenase: V529_33850.
* dTDP-4-amino-4,6-dideoxy-D-galactose => dTDP-4-acetamido-4,6-dideoxy-alpha-D-galactose. Acetyl-CoA + dTDP-4-amino-4,6-dideoxy-D-galactose <=> CoA + dTDP-4-acetamido-4,6-dideoxy-alpha-D-galactose (R10142, EC 2.3.1.210). Catalysed by dTDP-4-amino-4,6-dideoxy-D-galactose acyltransferase: spsD (V529_37850).
* UDP-N-acetyl-alpha-D-glucosamine <=> UDP-N-acetyl-D-mannosamine (R00420, EC 5.1.3.14). Catalysed by UDP-N-acetylglucosamine 2-epimerase (non-hydrolysing): mnaA (V529_35490).
* D-Glucose 1-phosphate <=> UDP-glucose. UTP + D-Glucose 1-phosphate <=> Diphosphate + UDP-glucose (R00289, EC 2.7.7.9). Catalysed by UTP--glucose-1-phosphate uridylyltransferase: yngB (V529_18010), gtaB (V529_35500).
* N-Acetyl-alpha-D-glucosamine 1-phosphate => UDP-N-acetyl-alpha-D-glucosamine. UTP + N-Acetyl-alpha-D-glucosamine 1-phosphate <=> Diphosphate + UDP-N-acetyl-alpha-D-glucosamine (R00416, EC 2.7.7.23). Catalysed by bifunctional UDP-N-acetylglucosamine pyrophosphorylase / glucosamine-1-phosphate N-acetyltransferase: glmU (V529_00510).

Modules complete in this genome
* dTDP-L-Rha biosynthesis, Glc-1P => dTDP-L-Rha (M00793)
